Zeatin biosynthesis in Chlamydia trachomatis serovar B (strain TZ1A828/OT)
Subsystem of Path2Models BMID000000140368, a genome-scale metabolic model of Chlamydia trachomatis serovar B (strain TZ1A828/OT). It holds 1 reaction and 1 gene.
The model assigns no subsystems; reactions are grouped by the KEGG pathway of their KEGG reaction, so a group may be only a fragment of its pathway. Arrows are two-way because the pipeline did not curate directions.

reaction | equation | compartment | EC | gene rule | PMID
delta2-isopentenyl-diphosphate:tRNA isopentenyltransferase | Dimethylallyl diphosphate + polynucleotide <-> diphosphate(3-) + tRNA containing 6-isopentenyladenosine | intracellular | 2.5.1.75, 2.5.1.8 | CTB_7711 | -